Skeletal Muscle ['T3(81437)'] (ACabbia/tissueModels-distance): Transport
Organism: an organism or community that the file does not name
49 reactions and 21 genes.
The model file names no subsystems; reactions are grouped by the subsystem or pathway that their identifiers have in BiGG, VMH, KEGG or MetaCyc, so a group may be only a fragment of its pathway.

reaction | equation | compartment | EC | gene rule | PMID
ABTti: L-arabinitol transport via passive diffusion | L-arabinitol [cytoplasm] => L-arabinitol [extracellular space] | several | - | - | -
ARGtiDF: L-arginine transport via diffusion (extracellular to cytosol) | L-argininium(1+) [extracellular space] => L-argininium(1+) [cytoplasm] | several | - | HGNC:11057 or HGNC:11060 or HGNC:11061 or HGNC:14679 | -
COAtm: CoA transporter | coenzyme A(4-) [cytoplasm] <=> coenzyme A(4-) [mitochondrion] | several | - | HGNC:10986 | -
FORt2m: formate mitochondrial transport | formate [mitochondrion] <=> formate [cytoplasm] | several | - | - | -
HDCEAtr: fatty acid transport via diffusion | palmitoleate [extracellular space] <=> palmitoleate [cytoplasm] | several | - | HGNC:10996 | -
ILEt5m: Isoleucine mitochondrial transport | L-isoleucine [cytoplasm] <=> L-isoleucine [mitochondrion] | several | - | - | -
LYStiDF: L-lysine transport via diffusion (extracellular to cytosol) | L-lysinium(1+) [extracellular space] => L-lysinium(1+) [cytoplasm] | several | - | HGNC:11057 or HGNC:11060 or HGNC:11061 or HGNC:14679 | -
ORNtiDF: ornithine transport via diffusion (extracellular to cytosol) | ornithine [extracellular space] => ornithine [cytoplasm] | several | - | HGNC:11057 or HGNC:11060 or HGNC:11061 | -
r0821: Mitochondrial Carrier (MC) TCDB:2.A.29.2.2 | fumarate(2-) [cytoplasm] + succinate(2-) [mitochondrion] <=> fumarate(2-) [mitochondrion] + succinate(2-) [cytoplasm] | several | - | - | -
SUCCTD: transport of succinate by diffusion | succinate(2-) [peroxisome] <=> succinate(2-) [cytoplasm] | several | - | - | -
r0838: Free diffusion | ammonium [cytoplasm] <=> ammonium [mitochondrion] | several | - | - | -
r0913: Mitochondrial Carrier (MC) TCDB:2.A.29.7.2 | isocitrate(3-) [mitochondrion] + (S)-malate(2-) [cytoplasm] <=> isocitrate(3-) [cytoplasm] + (S)-malate(2-) [mitochondrion] | several | - | HGNC:10979 | -
r0963: folate transport by folate receptors | folic acid [extracellular space] => folic acid [cytoplasm] | several | - | HGNC:3791 or HGNC:3793 or HGNC:3795 | -
FOLt2le: folate transport via anion exchange | folic acid [extracellular space] + hydroxide ion [cytoplasm] <=> folic acid [cytoplasm] + hydroxide ion [extracellular space] | several | - | - | -
5MTHFt2le: 5-methyltetrahydrofolate transport via anion exchange | 5-methyltetrahydrofolate(2-) [extracellular space] + hydroxide ion [cytoplasm] <=> 5-methyltetrahydrofolate(2-) [cytoplasm] + hydroxide ion [extracellular space] | several | - | - | -
r1291: Postulated transport reaction | propionyl-CoA(4-) [cytoplasm] <=> propionyl-CoA(4-) [mitochondrion] | several | - | - | -
r1493: Utilized transport | glutathionate(1-) [cytoplasm] => glutathionate(1-) [extracellular space] | several | - | - | -
r2473: Major Facilitator(MFS) TCDB:2.A.1.4.5 | D-glucopyranose 6-phosphate(2-) [cytoplasm] + hydrogenphosphate [endoplasmic reticulum] => D-glucopyranose 6-phosphate(2-) [endoplasmic reticulum] + hydrogenphosphate [cytoplasm] | several | - | HGNC:4061 | -
C16txc: transport of palmitoylcoa into peroxisomes | ATP(4-) [cytoplasm] + water [cytoplasm] + palmitoyl-CoA(4-) [cytoplasm] => ADP(3-) [cytoplasm] + proton [cytoplasm] + hydrogenphosphate [cytoplasm] + palmitoyl-CoA(4-) [peroxisome] | several | - | HGNC:61 | -
C2tcx: transport of acetylcarnitine from peroxisomes to cytosol | O-acetyl-L-carnitine [peroxisome] <=> O-acetyl-L-carnitine [cytoplasm] | several | - | HGNC:1421 | -
r2433: Mitochondrial Carrier (MC) TCDB:2.A.29.8.3 | O-acetyl-L-carnitine [cytoplasm] + (R)-carnitine [mitochondrion] => O-acetyl-L-carnitine [mitochondrion] + (R)-carnitine [cytoplasm] | several | - | HGNC:1421 | -
r1001: Facilitated diffusion | (R)-carnitine [cytoplasm] + O-palmitoleoylcarnitine [mitochondrion] <=> (R)-carnitine [mitochondrion] + O-palmitoleoylcarnitine [cytoplasm] | several | - | - | -
r2436: Mitochondrial Carrier (MC) TCDB:2.A.29.8.3 | (R)-carnitine [mitochondrion] + (R)-oleoylcarnitine [cytoplasm] => (R)-carnitine [cytoplasm] + (R)-oleoylcarnitine [mitochondrion] | several | - | HGNC:1421 | -
CRNrtx: reversible transport of  L-Carnitine in peroxisome | (R)-carnitine [cytoplasm] <=> (R)-carnitine [peroxisome] | several | - | - | -
HEXDIACTD: transport of hexadecanedioc acid by diffusion | hexadecanedioic acid [cytoplasm] <=> hexadecanedioic acid [endoplasmic reticulum] | several | - | - | -
OCT11EFATP: uptake of vaccenic acid by cells | ATP(4-) [cytoplasm] + coenzyme A(4-) [cytoplasm] + trans-vaccenate [extracellular space] => AMP(2-) [cytoplasm] + (11E)-octadecenoyl-CoA(4-) [cytoplasm] + diphosphate(3-) [cytoplasm] | several | - | HGNC:10995 or HGNC:10996 or HGNC:10997 or HGNC:10998 or HGNC:11000 | -
PMTCOAFABP1tc: transport of palmitoyl coA into the enterocytes | palmitoyl-CoA(4-) [cytoplasm] <=> palmitoyl-CoA(4-) [endoplasmic reticulum] | several | - | HGNC:3555 | -
TAGHSTDe | triglyceride [cytoplasm] => triglyceride [extracellular space] | several | - | - | -
DHAPtc: transport of DHAP into cytosol | glycerone phosphate(2-) [mitochondrion] => glycerone phosphate(2-) [cytoplasm] | several | - | - | -
FE3MTP1: transport of ferrous iron into blood | iron(3+) [cytoplasm] => iron(3+) [extracellular space] | several | - | HGNC:10909 | -
GLYC3Ptmc: glycerol-3-phopshate transport, cytoplasm | sn-glycerol 3-phosphate(2-) [mitochondrion] <=> sn-glycerol 3-phosphate(2-) [cytoplasm] | several | - | - | -
glyc3pte: glycerol 3-phosphate transport | sn-glycerol 3-phosphate(2-) [extracellular space] <=> sn-glycerol 3-phosphate(2-) [cytoplasm] | several | - | - | -
GLYCTDle: difussion of glycerol accross the brush border membrane | glycerol [extracellular space] <=> glycerol [cytoplasm] | several | - | - | -
PHEMEe: release of heme into the blood | ferroheme b [cytoplasm] => ferroheme b [extracellular space] | several | - | - | -
PTCRTD: diffusion of putriscine into the endothelial cells | 1,4-butanediammonium [extracellular space] <=> 1,4-butanediammonium [cytoplasm] | several | - | - | -
SPMTDe | spermidine(3+) [extracellular space] <=> spermidine(3+) [cytoplasm] | several | - | - | -
3MOPte: Transport of 3-methyl-2-oxopentanoate | 3-methyl-2-oxovalerate [extracellular space] <=> 3-methyl-2-oxovalerate [cytoplasm] | several | - | - | -
ARACHFATPtc: arachidate transport | arachidate [extracellular space] + ATP(4-) [cytoplasm] + coenzyme A(4-) [cytoplasm] => AMP(2-) [cytoplasm] + icosanoyl-CoA [cytoplasm] + diphosphate(3-) [cytoplasm] | several | - | HGNC:10995 or HGNC:10996 or HGNC:10997 or HGNC:10998 | -
HDCAFAPMtc: hexadecanoate transport by FAT | palmitate [extracellular space] => palmitate [cytoplasm] | several | - | HGNC:1663 or HGNC:4433 | -
LGNCFATtc: lignocerate transport by FAT | lignocerate [extracellular space] => lignocerate [cytoplasm] | several | - | HGNC:1663 or HGNC:4433 | -
OCDCAFAPMtc: octadecanoate tranport by FAT | stearate [extracellular space] => stearate [cytoplasm] | several | - | HGNC:1663 or HGNC:4433 | -
OCDCAFATPtc: stearate transport | ATP(4-) [cytoplasm] + coenzyme A(4-) [cytoplasm] + stearate [extracellular space] => AMP(2-) [cytoplasm] + diphosphate(3-) [cytoplasm] + stearoyl-CoA(4-) [cytoplasm] | several | - | HGNC:10995 or HGNC:10996 or HGNC:10997 or HGNC:10998 or HGNC:11000 | -
OCDCEAFATPtc: octadecenoate transport | ATP(4-) [cytoplasm] + coenzyme A(4-) [cytoplasm] + oleate [extracellular space] => AMP(2-) [cytoplasm] + oleoyl-CoA(4-) [cytoplasm] + diphosphate(3-) [cytoplasm] | several | - | HGNC:10995 or HGNC:10998 | -
TTDCAFATPtc: myristate transport | ATP(4-) [cytoplasm] + coenzyme A(4-) [cytoplasm] + myristate [extracellular space] => AMP(2-) [cytoplasm] + diphosphate(3-) [cytoplasm] + myristoyl-CoA(4-) [cytoplasm] | several | - | HGNC:10996 or HGNC:10997 or HGNC:10998 | -
H2O2itr | hydrogen peroxide [endoplasmic reticulum] <=> hydrogen peroxide [cytoplasm] | several | - | - | -
HXt: hexanoate transport via diffusion | hexanoate [extracellular space] <=> hexanoate [cytoplasm] | several | - | - | -
C60CRNt: C160 transport into the mitochondria | O-hexanoylcarnitine [cytoplasm] => O-hexanoylcarnitine [mitochondrion] | several | - | HGNC:1421 | -
C100CRNt: C160 transport into the mitochondria | O-decanoylcarnitine [cytoplasm] => O-decanoylcarnitine [mitochondrion] | several | - | HGNC:1421 | -
C120CRNt: transport into the mitochondria (carnitine) | O-lauroyl-L-carnitine [cytoplasm] => O-lauroyl-L-carnitine [mitochondrion] | several | - | HGNC:1421 | -